A KEGG organism pathway
Organism: Sphingobium sp. TA15 (Prokaryotes > Bacteria > Alphaproteobacteria > Sphingobium)
Derived from the reference map by orthology, which does not show that the pathway is active here.
Only part of this genome's gene assignments is listed here.

[Reaction sequence 1 (genes listed for only part of it)]
1) Pyruvate => (S)-2-Acetolactate. (S)-2-Acetolactate + CO2 <=> 2 Pyruvate (R00226, EC 2.2.1.6). Catalysed by acetolactate synthase I/III small subunit: ilvH (Sj15T_06160).
2) (S)-2-Acetolactate <=> 3-Hydroxy-3-methyl-2-oxobutanoic acid (R05071, EC 1.1.1.86). Catalysed by ketol-acid reductoisomerase: ilvC (Sj15T_06150).
3) 3-Hydroxy-3-methyl-2-oxobutanoic acid <=> (R)-2,3-Dihydroxy-3-methylbutanoate. (R)-2,3-Dihydroxy-3-methylbutanoate + NADP+ <=> 3-Hydroxy-3-methyl-2-oxobutanoic acid + NADPH + H+ (R04440, EC 1.1.1.86). Catalysed by ketol-acid reductoisomerase: ilvC.
  Alternative to steps 2-3: (S)-2-Acetolactate => (R)-2,3-Dihydroxy-3-methylbutanoate. (R)-2,3-Dihydroxy-3-methylbutanoate + NADP+ <=> (S)-2-Acetolactate + NADPH + H+ (R04439, EC 1.1.1.86). Catalysed by ketol-acid reductoisomerase: ilvC.
4) (R)-2,3-Dihydroxy-3-methylbutanoate => 3-Methyl-2-oxobutanoic acid. (R)-2,3-Dihydroxy-3-methylbutanoate <=> 3-Methyl-2-oxobutanoic acid + H2O (R04441, EC 4.2.1.9). Catalysed by dihydroxy-acid dehydratase: ilvD_2 (Sj15T_37010).
5) 3-Methyl-2-oxobutanoic acid => L-Valine. Reaction R01214.
6) New starting compound: 2-Oxobutanoate => (S)-2-Aceto-2-hydroxybutanoate. Pyruvate + 2-Oxobutanoate <=> (S)-2-Aceto-2-hydroxybutanoate + CO2 (R08648, EC 2.2.1.6). Catalysed by acetolactate synthase I/III small subunit: ilvH.
7) (S)-2-Aceto-2-hydroxybutanoate <=> (R)-3-Hydroxy-3-methyl-2-oxopentanoate (R05069, EC 1.1.1.86). Catalysed by ketol-acid reductoisomerase: ilvC.
8) (R)-3-Hydroxy-3-methyl-2-oxopentanoate <=> (R)-2,3-Dihydroxy-3-methylpentanoate. (R)-2,3-Dihydroxy-3-methylpentanoate + NADP+ <=> (R)-3-Hydroxy-3-methyl-2-oxopentanoate + NADPH + H+ (R05068, EC 1.1.1.86). Catalysed by ketol-acid reductoisomerase: ilvC.
9) (R)-2,3-Dihydroxy-3-methylpentanoate => (S)-3-Methyl-2-oxopentanoic acid. (R)-2,3-Dihydroxy-3-methylpentanoate <=> (S)-3-Methyl-2-oxopentanoic acid + H2O (R05070, EC 4.2.1.9). Catalysed by dihydroxy-acid dehydratase: ilvD_2.
10) (S)-3-Methyl-2-oxopentanoic acid => L-Isoleucine. Reaction R02199.

[Reaction sequence 2]
1) 3-Methyl-2-oxobutanoic acid + Acetyl-CoA => alpha-Isopropylmalate. alpha-Isopropylmalate + CoA <=> Acetyl-CoA + 3-Methyl-2-oxobutanoic acid + H2O (R01213, EC 2.3.3.13). Catalysed by 2-isopropylmalate synthase: leuA (Sj15T_06130).
2) alpha-Isopropylmalate <=> (2R,3S)-3-Isopropylmalate. alpha-Isopropylmalate <=> 2-Isopropylmaleate + H2O (R03968, EC 4.2.1.33). Catalysed by 3-isopropylmalate/(R)-2-methylmalate dehydratase large subunit: leuC (Sj15T_20900); 3-isopropylmalate/(R)-2-methylmalate dehydratase small subunit: leuD (Sj15T_20890). Then: (2R,3S)-3-Isopropylmalate <=> 2-Isopropylmaleate + H2O (R04001, EC 4.2.1.33). Catalysed by 3-isopropylmalate/(R)-2-methylmalate dehydratase large subunit: leuC; 3-isopropylmalate/(R)-2-methylmalate dehydratase small subunit: leuD.
3) (2R,3S)-3-Isopropylmalate => 4-Methyl-2-oxopentanoate. (2R,3S)-3-Isopropylmalate + NAD+ <=> (2S)-2-Isopropyl-3-oxosuccinate + NADH + H+ (R04426, EC 1.1.1.85). Catalysed by 3-isopropylmalate dehydrogenase: leuB (Sj15T_15170). Then: 4-Methyl-2-oxopentanoate + CO2 <=> (2S)-2-Isopropyl-3-oxosuccinate (R01652). Non-enzymatic.

[Reaction sequence 3 (genes listed for only part of it)]
1) Pyruvate => (R)-2-Methylmalate. Reaction R07399.
2) (R)-2-Methylmalate => 2-Methylmaleate. (R)-2-Methylmalate <=> 2-Methylmaleate + H2O (R03896, EC 4.2.1.35). Catalysed by 3-isopropylmalate/(R)-2-methylmalate dehydratase large subunit: leuC; 3-isopropylmalate/(R)-2-methylmalate dehydratase small subunit: leuD.
3) 2-Methylmaleate => D-erythro-3-Methylmalate. 2-Methylmaleate + H2O <=> D-erythro-3-Methylmalate (R03898, EC 4.2.1.35). Catalysed by 3-isopropylmalate/(R)-2-methylmalate dehydratase large subunit: leuC; 3-isopropylmalate/(R)-2-methylmalate dehydratase small subunit: leuD.
4) D-erythro-3-Methylmalate => 2-Oxobutanoate. 2-Oxobutanoate + CO2 + NADH + H+ <=> D-erythro-3-Methylmalate + NAD+ (R00994, EC 1.1.1.85). Catalysed by 3-isopropylmalate dehydrogenase: leuB.

Name of this pathway: Valine, leucine and isoleucine biosynthesis - Sphingobium sp. TA15
KEGG pathway spta00290
Class: Metabolism > Amino acid metabolism

[Modules complete in this genome]
  Valine/isoleucine biosynthesis, pyruvate => valine / 2-oxobutanoate => isoleucine (M00019)
  Isoleucine biosynthesis, threonine => 2-oxobutanoate => isoleucine (M00570)
  Leucine biosynthesis, 2-oxoisovalerate => 2-oxoisocaproate (M00432)
